Urea cycle in Helicobacter pylori Hp P 2b
Subsystem of AGORA2 Helicobacter pylori Hp P 2b, a genome-scale metabolic model of Helicobacter pylori Hp P 2b, version 2.01. It holds 5 reactions and 8 genes.
Reactions are grouped by the subsystem they have in other AGORA2 strains.

reaction | equation | compartment | EC | gene rule | PMID
Arginase | L-arginine + Water => Ornithine + Urea | cytoplasm | 3.5.3.1 | AYS08_RS07415 or WP_000604491.1 | -
Glycine Amidinotransferase, Cytosolic | L-arginine + Glycine <=> guanidinoacetic acid + Ornithine | cytoplasm | 2.1.4.1 | AYS08_RS07660 or WP_001155045.1 | -
Ornithine Decarboxylase | proton + Ornithine => Carbon dioxide + Putrescine | cytoplasm | 4.1.1.17 | AYS08_RS01825 or WP_000483677.1 | -
Spermidine Synthase | S-Adenosylmethioninamine + Putrescine => 5-Methylthioadenosine + proton + Spermidine | cytoplasm | 2.5.1.16 | WP_000265135.1 or AYS08_RS04395 | -
L-Glutamate 5-Semialdehyde Dehydratase (Spontaneous) | L-Glutamate 5-semialdehyde => 1-Pyrroline-5-carboxylate + Water + proton | cytoplasm | - | - | -